iECW_1372 (pascalaldo/bigg_models_data): Methylglyoxal Metabolism
Organism: an organism or community that the file does not name
9 reactions and 8 genes.

1. Aminoacetone:oxygen oxidoreductase(deaminating)(flavin-containing), EC 1.4.3.21, 1.4.3.4, 1.4.3.6
   H2O + Aminoacetone + O2 → Methylglyoxal + Ammonium + Hydrogen peroxide  (cytosol)

2. aldose reductase (methylglyoxal), EC 1.1.1, 1.1.1.-
   Methylglyoxal + NADPH + H+ → Acetol + NADP+  (cytosol)
   Genes: ECW_m3283 or ECW_m0204 or ECW_m1950 or ECW_m3274

3. glyoxalase III, EC 4.2.1.130
   H2O + Methylglyoxal → D-Lactate + H+  (cytosol)

4. D-Lactaldehyde:NAD+ 1-oxidoreductase, EC 1.1.1.78, 1.1.1.79
   Methylglyoxal + NADH + H+ → NAD+ + D-Lactaldehyde  (cytosol)
   Genes: ECW_m4302

5. lacaldehyde reductase (R-propane-1,2-diol forming), EC 1.1.1.77
   NADH + D-Lactaldehyde + H+ ⇌ NAD+ + (R)-Propane-1,2-diol  (cytosol)

6. L-Lactaldehyde:NADP+ 1-oxidoreductase, EC 1.1.1.283, 1.2.1.49
   Methylglyoxal + NADPH + H+ → L-Lactaldehyde + NADP+  (cytosol)

7. lactoylglutathione lyase, EC 4.4.1.5
   Methylglyoxal + Reduced glutathione → (R)-S-Lactoylglutathione  (cytosol)
   Genes: ECW_m1818

8. hydroxyacylglutathione hydrolase, EC 3.1.2.6
   H2O + (R)-S-Lactoylglutathione → Reduced glutathione + D-Lactate + H+  (cytosol)
   Genes: ECW_m0209

9. methylglyoxal synthase, EC 4.2.3.3
   Dihydroxyacetone phosphate → Methylglyoxal + Phosphate  (cytosol)
   Genes: ECW_m1073

Genes: ECW_m3283, ECW_m0204, ECW_m1950, ECW_m3274, ECW_m0209, ECW_m4302, ECW_m1818, ECW_m1073